Cardiolipin Biosynthesis CL(i-13:0/i-20:0/a-25:0/i-15:0) (SMP0059602, PW060541)

Organism: Homo sapiens
Category: Disease

Steps:
1. NADH + Dihydroxyacetone phosphate + Hydrogen Ion => NAD + Glycerol 3-phosphate; catalysed by Glycerol-3-phosphate dehydrogenase [NAD(+)], cytoplasmic (GPD1)
2. Isotridecanoyl-CoA + Glycerol 3-phosphate => Coenzyme A + LPA(i-13:0/0:0); catalysed by Glycerol-3-phosphate acyltransferase 1, mitochondrial (GPAM)
3. LPA(i-13:0/0:0) + Isoeicosanoyl-CoA => Coenzyme A + PA(i-13:0/i-20:0); catalysed by 1-acyl-sn-glycerol-3-phosphate acyltransferase epsilon (AGPAT5)
4. Cytidine triphosphate + PA(i-13:0/i-20:0) => CDP-DG(i-13:0/i-20:0) + Pyrophosphate; catalysed by Phosphatidate cytidylyltransferase 2 (CDS2); EC 2.7.7.41
5. CDP-DG(i-13:0/i-20:0) + Glycerol 3-phosphate => Cytidine monophosphate + PGP(i-13:0/i-20:0); catalysed by CDP-diacylglycerol--glycerol-3-phosphate 3-phosphatidyltransferase, mitochondrial (PGS1); EC 2.7.8.5
6. Water + PGP(i-13:0/i-20:0) => PG(i-13:0/i-20:0) + Phosphate; catalysed by Phosphatidylglycerophosphatase and protein-tyrosine phosphatase 1 (PTPMT1)
7. CDP-DG(a-25:0/i-15:0) + PG(i-13:0/i-20:0) => Cytidine monophosphate + CL(i-13:0/i-20:0/a-25:0/i-15:0); catalysed by Cardiolipin synthase (CRLS1)

Linked pathways:
Glycolysis via Dihydroxyacetone phosphate

Proteins:
Phosphatidate cytidylyltransferase 2 (CDS2, O95674); Cardiolipin synthase (CRLS1, Q9UJA2); CDP-diacylglycerol--glycerol-3-phosphate 3-phosphatidyltransferase, mitochondrial (PGS1, Q32NB8); Glycerol-3-phosphate acyltransferase 1, mitochondrial (GPAM, Q9HCL2); Glycerol-3-phosphate dehydrogenase [NAD(+)], cytoplasmic (GPD1, P21695); Phosphatidylglycerophosphatase and protein-tyrosine phosphatase 1 (PTPMT1, Q8WUK0); 1-acyl-sn-glycerol-3-phosphate acyltransferase epsilon (AGPAT5, Q9NUQ2)

Metabolites:
CDP-DG(a-25:0/i-15:0); CDP-DG(i-13:0/i-20:0); CL(i-13:0/i-20:0/a-25:0/i-15:0); Coenzyme A; Cytidine monophosphate; Cytidine triphosphate; Dihydroxyacetone phosphate; Glycerol 3-phosphate; Hydrogen Ion; Isoeicosanoyl-CoA; Isotridecanoyl-CoA; LPA(i-13:0/0:0); NAD; NADH; PA(i-13:0/i-20:0); PG(i-13:0/i-20:0); PGP(i-13:0/i-20:0); Phosphate; Pyrophosphate; Water

Summary:
Cardiolipin (CL) is an important component of the inner mitochondrial membrane where it constitutes about 20% of the total lipid composition. It is essential for the optimal function of numerous enzymes that are involved in mitochondrial energy metabolism. (Wikipedia) Cardiolipin biosynthesis occurs mainly in the mitochondria, but there also exists an alternative synthesis route for CDP-diacylglycerol that takes place in the endoplasmic reticulum. This second route may supplement this pathway. All membrane-localized enzymes are coloured dark green in the image. First, dihydroxyacetone phosphate (or glycerone phosphate) from glycolysis is used by the cytosolic enzyme glycerol-3-phosphate dehydrogenase [NAD(+)] to synthesize sn-glycerol 3-phosphate. Second, the mitochondrial outer membrane enzyme glycerol-3-phosphate acyltransferase esterifies an acyl-group to the sn-1 position of sn-glycerol 3-phosphate to form 1-acyl-sn-glycerol 3-phosphate (lysophosphatidic acid or LPA). Third, the enzyme 1-acyl-sn-glycerol-3-phosphate acyltransferase converts LPA into phosphatidic acid (PA or 1,2-diacyl-sn-glycerol 3-phosphate) by esterifying an acyl-group to the sn-2 position of the glycerol backbone. PA is then transferred to the inner mitochondrial membrane to continue cardiolipin synthesis. Fourth, magnesium-dependent phosphatidate cytidylyltransferase catalyzes the conversion of PA into CDP-diacylglycerol. Fifth, CDP-diacylglycerol--glycerol-3-phosphate 3-phosphatidyltransferase synthesizes phosphatidylglycerophosphate (PGP). Sixth, phosphatidylglycerophosphatase and protein-tyrosine phosphatase dephosphorylates PGP to form phosphatidylglycerol (PG). Last, cardiolipin synthase catalyzes the synthesis of cardiolipin by transferring a phosphatidyl group from a second CDP-diacylglycerol to PG. It requires a divalent metal cation cofactor. Newly synthesized cardiolipins undergo remodeling, a process carried out by the enzyme tafazzin. A mutated tafazzin gene disrupts this post-synthetic remodeling and causes Barth syndrome (BTHS), an X-linked human disease (PMID: 16973164). BTHS patients seem to lack acyl specificity and consequently, many potential cardiolipin species can exist (PMID: 16226238).

References:
PMID 16678169, PMID 21173190, PMID 22409430, PMID 18238778, PMID 16460752, PMID 24549054, PMID 7772607, PMID 14702039, PMID 17974005